SRR22360817_bin.3 (ParkinsonLab/Chicken_microbiome): EXC-STARCH-N27
Organism: an organism or community that the file does not name
5 reactions and 1 gene.
The model file names no subsystems; reactions are grouped by the subsystem or pathway that their identifiers have in BiGG, VMH, KEGG or MetaCyc, so a group may be only a fragment of its pathway.

1. alpha-amylase (rxn09952_c0), EC 3.2.1.1
   Starch <=> Dextrin  (cytosol)
   Genes: k141_98968_2087_3511

2. alpha or beta glcosidase (acting on maltotridecaose) (rxn90034_c0), EC 3.2.1.1
   6 H2O + Maltotridecaose-e0 => 6 Maltose + D-Glucose  (extracellular space)
   Genes: k141_98968_2087_3511

3. alpha or beta glcosidase (acting on maltooctaose) (rxn90035_c0), EC 3.2.1.1
   3 H2O + Maltooctaose-e0 => 4 Maltose  (extracellular space)
   Genes: k141_98968_2087_3511

4. alpha or beta glcosidase (acting on maltohexose) (rxn90036_c0), EC 3.2.1.1
   2 H2O + Maltohexaose-e0 => 3 Maltose  (extracellular space)
   Genes: k141_98968_2087_3511

5. alpha or beta glcosidase (acting on maltoundecaose) (rxn90037_c0), EC 3.2.1.1
   5 H2O + Maltoundecaose-e0 => 5 Maltose + D-Glucose  (extracellular space)
   Genes: k141_98968_2087_3511